Histidine metabolism in Enterococcus faecalis DS5
Subsystem of AGORA2 Enterococcus faecalis DS5, a genome-scale metabolic model of Enterococcus faecalis DS5, version 2.01. It holds 4 reactions and 4 genes.

reaction | equation | compartment | EC | gene rule | PMID
FGLU: formimidoylglutamase | N-Formimidoyl-L-glutamate + H2O + H+ -> Formamide + L-glutamate | cytosol | 3.5.3.8 | EFEG_RS20350 | -
HISD: Histidase | L-histidine -> Ammonium + Urocanate | cytosol | 4.3.1.3 | WP_002382341.1 | -
IMACTD: Imidazole Acetaldeyde Dehydrogenase | H2O + imidazole-4-acetaldehyde + NAD+ -> 2 H+ + imidazol-4-ylacetate + NADH | cytosol | 1.2.1.3 | WP_002364518.1 | -
NFASPAH: N-Formyl-L-aspartate amidohydrolase | H2O + N-Formyl-L-aspartate <-> L-aspartate + Formate | cytosol | - | EFEG_RS16685 | -

Genes: EFEG_RS20350, WP_002382341.1, WP_002364518.1, EFEG_RS16685